De Novo Triacylglycerol Biosynthesis TG(10:0/12:0/i-12:0) (SMP0101262, PW102302)

Organism: Mus musculus
Category: Metabolic
Propagated by homology from PW032622

Summary:
A triglyceride (TG, triacylglycerol, TAG, or triacylglyceride) is an ester derived from glycerol and three fatty acids. Triglycerides are the main constituents of body fat in humans and other animals, as well as vegetable fat. They are also present in the blood to enable the bidirectional transference of adipose fat and blood glucose from the liver, and are a major component of human skin oils (Wikipedia). De novo biosynthesis of triglycerides is also known as the phosphatidic acid pathway, and it is mainly associated with the liver and adipose tissue. All membrane-localized enzymes are coloured dark green in the image. First, dihydroxyacetone phosphate (or glycerone phosphate) from glycolysis is used by the cytosolic enzyme glycerol-3-phosphate dehydrogenase [NAD(+)] to synthesize sn-glycerol 3-phosphate. Second, the mitochondrial outer membrane enzyme glycerol-3-phosphate acyltransferase esterifies an acyl-group to the sn-1 position of sn-glycerol 3-phosphate to form 1-acyl-sn-glycerol 3-phosphate (lysophosphatidic acid or LPA). The next three steps are localized to the endoplasmic reticulum membrane. The enzyme 1-acyl-sn-glycerol-3-phosphate acyltransferase converts LPA into phosphatidic acid (1,2-diacyl-sn-glycerol 3-phosphate) by esterifying an acyl-group to the sn-2 position of the glycerol backbone. Next, magnesium-dependent phosphatidate phosphatase catalyzes the conversion of phosphatidic acid into diacylglycerol. Last, the enzyme diacylglycerol O-acyltransferase synthesizes triacylglycerol from diacylglycerol and a fatty acyl-CoA.

Proteins:
Diacylglycerol O-acyltransferase 1 (Dgat1, Q9Z2A7); Glycerol-3-phosphate acyltransferase 1, mitochondrial (Gpam, Q61586); Phosphatidate phosphatase LPIN1 (Lpin1, Q91ZP3); 1-acyl-sn-glycerol-3-phosphate acyltransferase beta (Agpat2, Q8K3K7); Glycerol-3-phosphate dehydrogenase [NAD(+)], cytoplasmic (Gpd1, P13707)

Metabolites:
Coenzyme A; DG(10:0/12:0/0:0); Decanoyl-CoA; Dihydroxyacetone phosphate; Glycerol 3-phosphate; Hydrogen Ion; Isododecanoyl-CoA; LPA(10:0/0:0); Lauroyl-CoA; NAD; NADH; PA(10:0/12:0); Phosphate; TG(10:0/12:0/i-12:0); Water

Reactions and transport:
1. NADH + Dihydroxyacetone phosphate + Hydrogen Ion => NAD + Glycerol 3-phosphate; catalyst: Glycerol-3-phosphate dehydrogenase [NAD(+)], cytoplasmic (Gpd1)
2. Decanoyl-CoA + Glycerol 3-phosphate => Coenzyme A + LPA(10:0/0:0); catalyst: Glycerol-3-phosphate acyltransferase 1, mitochondrial (Gpam)
3. Transport: LPA(10:0/0:0) [Mitochondrial Outer Membrane] => LPA(10:0/0:0) [Endoplasmic Reticulum Membrane]
4. Lauroyl-CoA + LPA(10:0/0:0) => Coenzyme A + PA(10:0/12:0); catalyst: 1-acyl-sn-glycerol-3-phosphate acyltransferase beta (Agpat2)
5. PA(10:0/12:0) + Water => DG(10:0/12:0/0:0) + Phosphate; catalyst: Phosphatidate phosphatase LPIN1 (Lpin1)
6. Isododecanoyl-CoA + DG(10:0/12:0/0:0) => TG(10:0/12:0/i-12:0) + Coenzyme A; catalyst: Diacylglycerol O-acyltransferase 1 (Dgat1)

Linked pathways:
Glycolysis via Dihydroxyacetone phosphate

References:
PMID 8944226